# Cardiolipin Biosynthesis CL(18:0/18:2(9Z,12Z)/20:5(5Z,8Z,11Z,14Z,17Z)/20:4(5Z,8Z,11Z,14Z)) (SMP0650665)

Organism: Rattus norvegicus
Category: Metabolite Pathway / Metabolic

## Summary
Cardiolipin (CL) is an important component of the inner mitochondrial membrane where it constitutes about 20% of the total lipid composition. It is essential for the optimal function of numerous enzymes that are involved in mitochondrial energy metabolism (Wikipedia). Cardiolipin biosynthesis occurs mainly in the mitochondria, but there also exists an alternative synthesis route for CDP-diacylglycerol that takes place in the endoplasmic reticulum. This second route may supplement this pathway. All membrane-localized enzymes are coloured dark green in the image. First, dihydroxyacetone phosphate (or glycerone phosphate) from glycolysis is used by the cytosolic enzyme glycerol-3-phosphate dehydrogenase [NAD(+)] to synthesize sn-glycerol 3-phosphate. Second, the mitochondrial outer membrane enzyme glycerol-3-phosphate acyltransferase esterifies an acyl-group to the sn-1 position of sn-glycerol 3-phosphate to form 1-acyl-sn-glycerol 3-phosphate (lysophosphatidic acid or LPA). Third, the enzyme 1-acyl-sn-glycerol-3-phosphate acyltransferase converts LPA into phosphatidic acid (PA or 1,2-diacyl-sn-glycerol 3-phosphate) by esterifying an acyl-group to the sn-2 position of the glycerol backbone. PA is then transferred to the inner mitochondrial membrane to continue cardiolipin synthesis. Fourth, magnesium-dependent phosphatidate cytidylyltransferase catalyzes the conversion of PA into CDP-diacylglycerol. Fifth, CDP-diacylglycerol--glycerol-3-phosphate 3-phosphatidyltransferase synthesizes phosphatidylglycerophosphate (PGP). Sixth, phosphatidylglycerophosphatase and protein-tyrosine phosphatase dephosphorylates PGP to form phosphatidylglycerol (PG). Last, cardiolipin synthase catalyzes the synthesis of cardiolipin by transferring a phosphatidyl group from a second CDP-diacylglycerol to PG. It requires a divalent metal cation cofactor.

## References
PMID 15057822, PMID 22673903, PMID 15489334, PMID 15632090